Gut microbiome atlas model msp_0681: Inositol phosphate metabolism
Organism: Prevotella sp. CAG:617 (metagenomic species pangenome msp_0681)
6 reactions.
The model file names no subsystems; reactions are grouped by the subsystem or pathway that their identifiers have in BiGG, VMH, KEGG or MetaCyc, so a group may be only a fragment of its pathway.

1. myo-Inositol 4-phosphate phosphahydrolase (rxn00882), EC 3.1.3.25
   H2O + Inositol 4-phosphate -> Phosphate + H+ + L-Inositol  (cytosol)

2. myo-Inositol-hexakisphosphate 3-phosphohydrolase (rxn02417), EC 3.1.3.8, 3.1.3.62
   H2O + Phytate -> Phosphate + H+ + Inositol 1,2,4,5,6-pentakisphosphate  (cytosol)

3. D-myo-Inositol 1,3,4,5-tetrakisphosphate 3-phosphohydrolase (rxn02461), EC 3.1.3.62
   H2O + Inositol 1,3,4,5-tetrakisphosphate -> Phosphate + H+ + Ins(1,4,5)P3  (cytosol)

4. 1-Phosphatidyl-D-myo-inositol inositolphosphohydrolase (rxn06362), EC 3.1.4.3, 4.6.1.13
   H2O + 1-Phosphatidyl-myo-inositol -> Inositol 1-phosphate + 1,2-Diacyl-sn-glycerol  (cytosol)

5. myo-Inositol 1-phosphate phosphahydrolase (rxn00881), EC 3.1.3.25
   H2O + Inositol 1-phosphate -> Phosphate + H+ + L-Inositol  (cytosol)

6. ATP:1-Phosphatidyl-1D-myo-inositol 4-phosphotransferase (rxn06365), EC 2.7.1.67
   ATP + 1-Phosphatidyl-myo-inositol -> ADP + Phosphatidylinositol 4-phosphate  (cytosol)